One subsystem of bin26.mdl (vicru93/Community-scale-metabolic-modelling-in-AD), a genome-scale metabolic model of an organism or community that the file does not name: 12 reactions and 19 genes.
The model file names no subsystems; reactions are grouped by the subsystem or pathway that their identifiers have in BiGG, VMH, KEGG or MetaCyc, so a group may be only a fragment of its pathway.

1. Nicotinamide ribonucleotide phosphohydrolase, EC 3.1.3.5
   H2O + Nicotinamide ribonucleotide → Phosphate + N-Ribosylnicotinamide  (cytosol)
   Genes: bin26.fa_assembly.RAST.CDS.1438_mRNA and bin26.fa_assembly.RAST.CDS.1438
   Rhea 30816, 30818; KEGG R02323; MetaNetX MNXR101970

2. N-Ribosylnicotinamide:orthophosphate ribosyltransferase, EC 2.4.2.1
   Phosphate + N-Ribosylnicotinamide ⇌ H+ + Nicotinamide + Ribose 1-phosphate  (cytosol)
   Genes: bin26.fa_assembly.RAST.CDS.550 and bin26.fa_assembly.RAST.CDS.550_mRNA and bin26.fa_assembly.RAST.CDS.875_mRNA and bin26.fa_assembly.RAST.CDS.875
   KEGG R02294; MetaNetX MNXR103048

3. Nicotinate D-ribonucleoside:orthophosphate ribosyltransferase, EC 2.4.2.1
   Phosphate + Nicotinate D-ribonucleoside ⇌ H+ + Niacin + Ribose 1-phosphate  (cytosol)
   Genes: bin26.fa_assembly.RAST.CDS.550 and bin26.fa_assembly.RAST.CDS.550_mRNA and bin26.fa_assembly.RAST.CDS.875_mRNA and bin26.fa_assembly.RAST.CDS.875
   KEGG R02295; MetaNetX MNXR102011

4. Nicotinate D-ribonucleotide:diphosphate phosphoribosyltransferase, EC 2.4.2.11
   PRPP + Niacin → PPi + Nicotinate ribonucleotide  (cytosol)
   Rhea 36166, 13396; KEGG R01724; MetaNetX MNXR101910, MNXR101909

5. Nicotinate D-ribonucleotide phosphohydrolase, EC 3.1.3.5
   H2O + Nicotinate ribonucleotide → Phosphate + Nicotinate D-ribonucleoside  (cytosol)
   Genes: bin26.fa_assembly.RAST.CDS.1438_mRNA and bin26.fa_assembly.RAST.CDS.1438
   Rhea 30938; KEGG R03346; MetaNetX MNXR102027

6. Nicotinamide-D-ribonucleotide amidohydrolase, EC 3.5.1.42
   H2O + Nicotinamide ribonucleotide ⇌ NH3 + Nicotinate ribonucleotide  (cytosol)
   Genes: bin26.fa_assembly.RAST.CDS.1314
   Rhea 12403, 12401; KEGG R02322; MetaNetX MNXR101969

7. ATP:nicotinamide-nucleotide adenylyltransferase, EC 2.7.7.18, 2.7.7.1
   ATP + Nicotinate ribonucleotide ⇌ PPi + Deamido-NAD  (cytosol)
   Genes: bin26.fa_assembly.RAST.CDS.66 and bin26.fa_assembly.RAST.CDS.66_mRNA
   Rhea 22863, 22861; KEGG R03005; MetaNetX MNXR101978

8. ATP:nicotinamide-nucleotide adenylyltransferase, EC 2.7.7.18, 2.7.7.1
   ATP + Nicotinamide ribonucleotide → NAD + PPi  (cytosol)
   Genes: bin26.fa_assembly.RAST.CDS.66 and bin26.fa_assembly.RAST.CDS.66_mRNA
   Rhea 21363, 21361; KEGG R00137; MetaNetX MNXR95841

9. ATP:NAD+ 2'-phosphotransferase, EC 2.7.1.23
   ATP + NAD ⇌ NADP + ADP + H+  (cytosol)
   Genes: bin26.fa_assembly.RAST.CDS.992_mRNA and bin26.fa_assembly.RAST.CDS.992
   Rhea 18630, 18632; KEGG R00104; MetaNetX MNXR101882

10. L-aspartate:oxygen oxidoreductase, EC 1.4.3.16
   O2 + L-Aspartate → H2O2 + H+ + Iminoaspartate  (cytosol)
   Genes: bin26.fa_assembly.RAST.CDS.1749_mRNA and bin26.fa_assembly.RAST.CDS.1749
   Rhea 25877, 25879; KEGG R00481; MetaNetX MNXR96094

11. glycerone phosphate:iminosuccinate alkyltransferase (cyclizing), EC 2.5.1.72
   Glycerone-phosphate + Iminoaspartate → 2 H2O + Phosphate + Quinolinate  (cytosol)
   Genes: bin26.fa_assembly.RAST.CDS.1307 and bin26.fa_assembly.RAST.CDS.1307_mRNA
   Rhea 25889, 25891; KEGG R04292; MetaNetX MNXR103400

12. Nicotinate-nucleotide:pyrophosphate phosphoribosyltransferase (carboxylating), EC 2.4.2.19
   H+ + PRPP + Quinolinate → CO2 + PPi + Nicotinate ribonucleotide  (cytosol)
   Genes: bin26.fa_assembly.RAST.CDS.1512 and bin26.fa_assembly.RAST.CDS.1512_mRNA and bin26.fa_assembly.RAST.CDS.1521_mRNA and bin26.fa_assembly.RAST.CDS.1521
   Rhea 12735, 12736; KEGG R03348; MetaNetX MNXR101980

Subsystem: Nicotinate and nicotinamide metabolism